One subsystem of I46 (AGStecher/OMM12-Resource), a genome-scale metabolic model of [Clostridium] innocuum: 5 reactions and 2 genes.

- Glucose-1-phosphate <-> D-glucose-6-phosphate in the cytosol. alpha-D-Glucose 1-phosphate 1,6-phosphomutase (EC 5.4.2.2, 2.7.5.1), encoded by QQR24911_1. KEGG R08639; MetaNetX MNXR102548.
- Ribose 1-phosphate <-> ribose-5-phosphate in the cytosol. D-Ribose 1,5-phosphomutase (EC 5.4.2.7, 2.7.5.6), encoded by QQR24911_1 or QQR25685_1. MetaNetX MNXR106810.
- alpha-D-Hexose 1-phosphate <-> alpha-D-Hexose 6-phosphate in the cytosol. alpha-D-Hexose 1-phosphate 1,6-phosphomutase (EC 5.4.2.2, 2.7.5.1), encoded by QQR24911_1. KEGG R03319; MetaNetX MNXR108091.
- Glucose-1-phosphate <-> beta-D-Glucose 6-phosphate in the cytosol. alpha-D-glucose 1,6-phosphomutase (EC 5.4.2.2, 2.7.5.1), encoded by QQR24911_1.
- Ribose 1-phosphate <-> alpha-D-Ribose 5-phosphate in the cytosol. D-Ribose 1,5-phosphomutase (EC 5.4.2.7, 2.7.5.6), encoded by QQR24911_1 or QQR25685_1.

Genes: QQR24911_1, QQR25685_1

Subsystem: UDP-alpha-D-glucose biosynthesis I